allOutput (diCenzo-GC/S_meliloti_pSymA_swapping): D-Glutamine and D-glutamate metabolism
Organism: an organism or community that the file does not name
3 reactions and 3 genes.
The model file names no subsystems; reactions are grouped by the subsystem or pathway that their identifiers have in BiGG, VMH, KEGG or MetaCyc, so a group may be only a fragment of its pathway.

1. L-Glutamate racemase, EC 5.1.1.3
   L-Glutamate <-> D-Glutamate  (cytosol)
   Genes: Annotated_BL225C.CDS.8675

2. UDP-N-acetylmuramoyl-L-alanine:D-glutamate ligase(ADP-forming), EC 6.3.2.9
   ATP + D-Glutamate + UDP-N-acetylmuramoyl-L-alanine -> H+ + ADP + Phosphate + UDP-N-acetylmuramoyl-L-alanyl-D-glutamate  (cytosol)
   Genes: Annotated_BL225C.CDS.9132

3. UDP-N-acetylmuramate:L-alanine ligase (ADP-forming), EC 6.3.2.8
   ATP + L-Alanine + UDP-MurNAc -> H+ + ADP + Phosphate + UDP-N-acetylmuramoyl-L-alanine  (cytosol)
   Genes: Annotated_BL225C.CDS.9129